Path2Models BMID000000141207: Cyanoamino acid metabolism
Organism: Prochlorococcus marinus subsp. pastoris (strain CCMP1986 / MED4)
3 reactions and 3 genes.
The model assigns no subsystems; reactions are grouped by the KEGG pathway of their KEGG reaction, so a group may be only a fragment of its pathway. Arrows are two-way because the pipeline did not curate directions.

reaction | equation | compartment | EC | gene rule | PMID
MNXR2619_i: 5,10-Methylenetetrahydrofolate:glycine hydroxymethyltransferase | (6R)-5,10-methylenetetrahydrofolate + H2O + glycine <=> L-serine + (6S)-5,6,7,8-tetrahydrofolate | intracellular | 2.1.2.1 | PMM0258 or PMM1687 | -
MNXR842_i: L-Asparagine amidohydrolase | NH4(+) + L-aspartate(1-) <=> L-asparagine zwitterion + H2O | intracellular | 3.5.1.1, 3.5.1.38, 3.5.5.4 | PMM0821 | -
MNXR844_i: L-aspartate:ammonia ligase (AMP-forming) | H(+) + diphosphate(3-) + AMP + L-asparagine zwitterion <=> NH4(+) + ATP + L-aspartate(1-) | intracellular | 6.3.1.1, 6.3.5.4 | PMM0821 | -

Genes: PMM0821, PMM0258, PMM1687